filtered-Reactions.tbl (DriesClose/Validation-PaRMMoSaHN): pyrimidine ribonucleosides salvage I
Organism: an organism or community that the file does not name
19 reactions and 1 gene.

1. ATP:cytidine 5'-phosphotransferase, EC 2.7.1.48
   ATP + Cytidine → H+ + ADP + CMP  (cytosol)
   Genes: HFBJIN_08440
   KEGG R00513; MetaNetX MNXR97041

2. UTP:cytidine 5'-phosphotransferase, EC 2.7.1.48
   UTP + Cytidine → H+ + UDP + CMP  (cytosol)
   Genes: HFBJIN_08440
   KEGG R00516; MetaNetX MNXR105173

3. GTP:cytidine 5'-phosphotransferase, EC 2.7.1.48
   GTP + Cytidine → H+ + GDP + CMP  (cytosol)
   Genes: HFBJIN_08440
   KEGG R00517; MetaNetX MNXR97042

4. ITP:cytidine 5'-phosphotransferase, EC 2.7.1.48
   Cytidine + ITP → H+ + CMP + IDP  (cytosol)
   Genes: HFBJIN_08440
   KEGG R00962; MetaNetX MNXR100885

5. ATP:uridine 5'-phosphotransferase, EC 2.7.1.48
   ATP + Uridine → H+ + ADP + UMP  (cytosol)
   Genes: HFBJIN_08440
   KEGG R00964; MetaNetX MNXR105162

6. UTP:uridine 5'-phosphotransferase, EC 2.7.1.48
   UTP + Uridine → H+ + UDP + UMP  (cytosol)
   Genes: HFBJIN_08440
   KEGG R00967; MetaNetX MNXR105177

7. GTP:uridine 5'-phosphotransferase, EC 2.7.1.48
   GTP + Uridine → H+ + UMP + GDP  (cytosol)
   Genes: HFBJIN_08440
   KEGG R00968; MetaNetX MNXR105163

8. ITP:uridine 5'-phosphotransferase, EC 2.7.1.48
   ITP + Uridine → H+ + UMP + IDP  (cytosol)
   Genes: HFBJIN_08440
   KEGG R00970; MetaNetX MNXR105164

9. dATP:cytidine 5'-phosphotransferase, EC 2.7.1.48
   Cytidine + dATP → H+ + CMP + dADP  (cytosol)
   Genes: HFBJIN_08440
   KEGG R01548; MetaNetX MNXR97172

10. dATP:uridine 5'-phosphotransferase, EC 2.7.1.48
   Uridine + dATP → H+ + UMP + dADP  (cytosol)
   Genes: HFBJIN_08440
   KEGG R01549; MetaNetX MNXR97177

11. dGTP:uridine 5'-phosphotransferase, EC 2.7.1.48
   Uridine + dGTP → H+ + UMP + dGDP  (cytosol)
   Genes: HFBJIN_08440
   KEGG R01880; MetaNetX MNXR97351

12. dGTP:cytidine 5'-phosphotransferase, EC 2.7.1.48
   Cytidine + dGTP → H+ + CMP + dGDP  (cytosol)
   Genes: HFBJIN_08440
   KEGG R02091; MetaNetX MNXR97326

13. dTTP:cytidine 5'-phosphotransferase, EC 2.7.1.48
   Cytidine + TTP → H+ + CMP + dTDP  (cytosol)
   Genes: HFBJIN_08440
   KEGG R02096; MetaNetX MNXR97808

14. dTTP:uridine 5'-phosphotransferase, EC 2.7.1.48
   Uridine + TTP → H+ + UMP + dTDP  (cytosol)
   Genes: HFBJIN_08440
   KEGG R02097; MetaNetX MNXR97811

15. dCTP:uridine 5'-phosphotransferase, EC 2.7.1.48
   Uridine + dCTP → H+ + UMP + dCDP  (cytosol)
   Genes: HFBJIN_08440
   KEGG R02327; MetaNetX MNXR97206

16. dUTP:uridine 5'-phosphotransferase, EC 2.7.1.48
   Uridine + dUTP → H+ + UMP + dUDP  (cytosol)
   Genes: HFBJIN_08440
   KEGG R02332; MetaNetX MNXR97823

17. dCTP:cytidine 5'-phosphotransferase, EC 2.7.1.48
   Cytidine + dCTP → H+ + CMP + dCDP  (cytosol)
   Genes: HFBJIN_08440
   KEGG R02371; MetaNetX MNXR97200

18. dUTP:cytidine 5'-phosphotransferase, EC 2.7.1.48
   Cytidine + dUTP → H+ + CMP + dUDP  (cytosol)
   Genes: HFBJIN_08440
   KEGG R02372; MetaNetX MNXR97821

19. ATP:5-fluorouridine 5'-phosphotransferase, EC 2.7.1.48
   ATP + 5-Fluorouridine → ADP + 5-Fluorouridine monophosphate  (cytosol)
   Genes: HFBJIN_08440
   KEGG R08232; MetaNetX MNXR111792